A KEGG organism pathway
Organism: Candidatus Endolissoclinum faulkneri L5 (Prokaryotes > Bacteria > Alphaproteobacteria > Endolissoclinum)
Derived from the reference map by orthology, which does not show that the pathway is active here.

[Reactions]
* 3-Oxopropanoate <=> beta-Alanine. L-Alanine + 3-Oxopropanoate <=> Pyruvate + beta-Alanine (R00907, EC 2.6.1.18). Catalysed by beta-alanine--pyruvate transaminase: bioA_1 (P856_181).
* 3-Aminopropanal => beta-Alanine. 3-Aminopropanal + NAD+ + H2O <=> beta-Alanine + NADH + H+ (R00904, EC 1.2.1.3). Catalysed by aldehyde dehydrogenase (NAD+): P856_637.
* 4-Aminobutyraldehyde => 4-Aminobutanoate. 4-Aminobutyraldehyde + NAD+ + H2O <=> 4-Aminobutanoate + NADH + H+ (R02549, EC 1.2.1.3). Catalysed by aldehyde dehydrogenase (NAD+): P856_637.

This pathway is beta-Alanine metabolism - Candidatus Endolissoclinum faulkneri L5.
KEGG pathway efk00410
Class: Metabolism > Metabolism of other amino acids
